iEZ481_Glc (JuBiotech/Supplement_to_Heinzel_et_al._MaxEnt_2024): slipe
Organism: an organism or community that the file does not name
1 reaction.

Boundary reactions, extracellular, closed by default: h.